A KEGG organism pathway
Organism: Pseudomonas ogarae F113 (Prokaryotes > Bacteria > other Gammaproteobacteria > Pseudomonas)
Genes are placed on KEGG's reference pathway by orthology. The organism may not use every step.

Genes:
- mutS (PSF113_1167): MutS [K03555]
- mutL (PSF113_0561): MutL [K03572]
- uvrD (PSF113_5855): UvrD [K03657; EC 5.6.2.4]
- PSF113_4645: Exodeoxyribonuclease I [K01141; EC 3.1.11.1]
- PSF113_1033: Exodeoxyribonuclease VII large subunit [K03601; EC 3.1.11.6]
- xseB (PSF113_5226): XseB [K03602; EC 3.1.11.6]
- recJ (PSF113_1070): RecJ [K07462; EC 3.1.-.-]
- PSF113_3340: Single-stranded DNA-binding protein in PFGI-1-like cluster [K03111]
- ssb (PSF113_5265): Ssb [K03111]
- PSF113_1148: DNA polymerase III alpha subunit [K02337; EC 2.7.7.7]
- dnaN (PSF113_0002): DnaN [K02338; EC 2.7.7.7]
- dnaX (PSF113_4022): DnaX [K02343; EC 2.7.7.7]
- holA (PSF113_5148): HolA [K02340; EC 2.7.7.7]
- PSF113_4141: DNA polymerase III delta prime subunit [K02341; EC 2.7.7.7]
- PSF113_3628: DNA polymerase III epsilon subunit [K02342; EC 2.7.7.7]
- PSF113_5117: DNA polymerase III alpha subunit [K02342; EC 2.7.7.7]
- PSF113_5409: Exonuclease [K02342; EC 2.7.7.7]
- PSF113_4723: DNA polymerase III chi subunit [K02339; EC 2.7.7.7]
- PSF113_4026: nad-dependent dna ligase [K01972; EC 6.5.1.2]
- ligB (PSF113_5491): LigB [K01972; EC 6.5.1.2]
- PSF113_4284: prophage adenine modification methytransferase [K06223; EC 2.1.1.72]

This pathway is Mismatch repair - Pseudomonas ogarae F113.
KEGG pathway pfe03430
Class: Genetic Information Processing > Replication and repair
